Purine and Pyrimidine Biosynthesis in an organism or community that the file does not name
Subsystem of 139 (SBRG/bigg_models), a genome-scale metabolic model of an organism or community that the file does not name. It holds 26 reactions and 22 genes.

reaction | equation | compartment | EC | gene rule | PMID
AIRC3: Phosphoribosylaminoimidazole carboxylase (mutase rxn) | 5-amino-1-(5-phospho-D-ribosyl)imidazole-4-carboxylate ⇌ 5-phosphoribosyl-5-carboxyaminoimidazole | cytosol | 5.4.99.18 | ECO111_0555 | -
ASPCT: Aspartate carbamoyltransferase | Carbamoyl phosphate + L-Aspartate → N-Carbamoyl-L-aspartate + H+ + Phosphate | cytosol | 2.1.3.2 | (ECO111_5129 and ECO111_5130) or ECO111_5130 | -
DHORTS: Dihydroorotase | H2O + (S)-Dihydroorotate ⇌ N-Carbamoyl-L-aspartate + H+ | cytosol | 3.5.2.3 | ECO111_1339 | -
CTPS2: CTP synthase (glutamine) | UTP + L-Glutamine + ATP + H2O → ADP + Phosphate + 2 H+ + L-Glutamate + CTP | cytosol | 6.3.4.2 | ECO111_3504 | -
DHORD2: Dihydoorotic acid dehydrogenase (quinone8) | Ubiquinone-8 + (S)-Dihydroorotate → Ubiquinol-8 + Orotate | cytosol | - | ECO111_1013 | -
ORPT: Orotate phosphoribosyltransferase | Diphosphate + Orotidine 5'-phosphate ⇌ Orotate + 5-Phospho-alpha-D-ribose 1-diphosphate | cytosol | 2.4.2.10 | ECO111_4464 | -
GLUPRT: Glutamine phosphoribosyldiphosphate amidotransferase | 5-Phospho-alpha-D-ribose 1-diphosphate + H2O + L-Glutamine → L-Glutamate + Diphosphate + 5-Phospho-beta-D-ribosylamine | cytosol | 2.4.2.14 | ECO111_3060 | -
PRAGSr: Phosphoribosylglycinamide synthase | Glycine + ATP + 5-Phospho-beta-D-ribosylamine ⇌ ADP + Phosphate + N1-(5-Phospho-D-ribosyl)glycinamide + H+ | cytosol | 6.3.4.13 | ECO111_4822 | -
GARFT: Phosphoribosylglycinamide formyltransferase | N1-(5-Phospho-D-ribosyl)glycinamide + 10-Formyltetrahydrofolate ⇌ H+ + N2-Formyl-N1-(5-phospho-D-ribosyl)glycinamide + 5,6,7,8-Tetrahydrofolate | cytosol | 2.1.2.2 | ECO111_3224 | -
PRFGS: Phosphoribosylformylglycinamidine synthase | L-Glutamine + H2O + ATP + N2-Formyl-N1-(5-phospho-D-ribosyl)glycinamide → ADP + H+ + Phosphate + 2-(Formamido)-N1-(5-phospho-D-ribosyl)acetamidine + L-Glutamate | cytosol | 6.3.5.3 | ECO111_3283 | -
PRAIS: Phosphoribosylaminoimidazole synthase | ATP + 2-(Formamido)-N1-(5-phospho-D-ribosyl)acetamidine → ADP + 2 H+ + 5-amino-1-(5-phospho-D-ribosyl)imidazole + Phosphate | cytosol | 6.3.3.1 | ECO111_3223 | -
AIRC2: Phosphoribosylaminoimidazole carboxylase | ATP + Bicarbonate + 5-amino-1-(5-phospho-D-ribosyl)imidazole → ADP + Phosphate + H+ + 5-phosphoribosyl-5-carboxyaminoimidazole | cytosol | 6.3.4.18 | ECO111_0554 | -
AICART: Phosphoribosylaminoimidazolecarboxamide formyltransferase | 5-Amino-1-(5-Phospho-D-ribosyl)imidazole-4-carboxamide + 10-Formyltetrahydrofolate ⇌ 5,6,7,8-Tetrahydrofolate + 5-Formamido-1-(5-phospho-D-ribosyl)imidazole-4-carboxamide | cytosol | 2.1.2.3 | ECO111_4823 | -
IMPC: IMP cyclohydrolase | H2O + IMP ⇌ 5-Formamido-1-(5-phospho-D-ribosyl)imidazole-4-carboxamide | cytosol | 2.1.2.3, 3.5.4.10 | ECO111_4823 | -
GART: GAR transformylase-T | N1-(5-Phospho-D-ribosyl)glycinamide + ATP + Formate → ADP + H+ + N2-Formyl-N1-(5-phospho-D-ribosyl)glycinamide + Phosphate | cytosol | 2.1.2, 2.1.2.- | ECO111_2357 | -
DHORD5: Dihydroorotic acid (menaquinone-8) | Menaquinone 8 + (S)-Dihydroorotate → Orotate + Menaquinol 8 | cytosol | - | ECO111_1013 | -
OMPDC: Orotidine-5'-phosphate decarboxylase | Orotidine 5'-phosphate + H+ → CO2 + UMP | cytosol | 4.1.1.23 | ECO111_1662 | -
PRASCSi: Phosphoribosylaminoimidazolesuccinocarboxamide synthase | L-Aspartate + ATP + 5-amino-1-(5-phospho-D-ribosyl)imidazole-4-carboxylate → ADP + Phosphate + (S)-2-[5-Amino-1-(5-phospho-D-ribosyl)imidazole-4-carboxamido]succinate + H+ | cytosol | 6.3.2.6 | ECO111_3199 | -
ADSL2r: Adenylosuccinate lyase | (S)-2-[5-Amino-1-(5-phospho-D-ribosyl)imidazole-4-carboxamido]succinate ⇌ 5-Amino-1-(5-Phospho-D-ribosyl)imidazole-4-carboxamide + Fumarate | cytosol | 4.3.2.2 | ECO111_1479 | -
ADSL1r: Adenylsuccinate lyase | N6-(1,2-Dicarboxyethyl)-AMP ⇌ AMP + Fumarate | cytosol | 4.3.2.2 | ECO111_1479 | -
DHORDfum: Fumarate dependent DHORD | (S)-Dihydroorotate + Fumarate → Succinate + Orotate | cytosol | 1.3.98.1 | - | -
PRASCS | ATP + 5-amino-1-(5-phospho-D-ribosyl)imidazole-4-carboxylate + L-Aspartate ⇌ ADP + Phosphate + (S)-2-[5-Amino-1-(5-phospho-D-ribosyl)imidazole-4-carboxamido]succinate + H+ | cytosol | - | ECO111_3199 | -
ADSS: Adenylosuccinate synthase | GTP + IMP + L-Aspartate → Phosphate + N6-(1,2-Dicarboxyethyl)-AMP + 2 H+ + GDP | cytosol | 6.3.4.4 | ECO111_5037 | -
GMPR: GMP reductase | GMP + 2 H+ + NADPH → NADP+ + Ammonium + IMP | cytosol | 1.7.1.7 | ECO111_0106 | -
IMPD: IMP dehydrogenase | NAD+ + IMP + H2O → H+ + Xanthosine 5'-phosphate + NADH | cytosol | 1.1.1.205 | ECO111_3232 | -
GMPS2: GMP synthase | H2O + ATP + Xanthosine 5'-phosphate + L-Glutamine → Diphosphate + 2 H+ + AMP + GMP + L-Glutamate | cytosol | 6.3.5.2 | ECO111_3231 | -

Genes: ECO111_1479, ECO111_5037, ECO111_4823, ECO111_0554, ECO111_0555, ECO111_5129, ECO111_5130, ECO111_3504, ECO111_1013, ECO111_1339, ECO111_3224, ECO111_2357, ECO111_3060, ECO111_0106, ECO111_3231, ECO111_3232, ECO111_1662, ECO111_4464, ECO111_4822, ECO111_3223, ECO111_3199, ECO111_3283